A KEGG organism pathway
Organism: Halomonas sp. XH26 (Prokaryotes > Bacteria > other Gammaproteobacteria > Halomonas)
Genes are placed on KEGG's reference pathway by orthology. The organism may not use every step.
Only part of this genome's gene assignments is listed here.

Reaction sequence 1 (genes listed for only part of it):
Step 1: Sulfate <=> Adenylyl sulfate. ATP + Sulfate <=> Diphosphate + Adenylyl sulfate (R00529, EC 2.7.7.4). Catalysed by bifunctional enzyme CysN/CysC: cysN (J4377_11600); sulfate adenylyltransferase subunit 1: cysN (J4377_11315); sulfate adenylyltransferase subunit 2: cysD (J4377_11320).
Step 2: Adenylyl sulfate => 3'-Phosphoadenylyl sulfate. ATP + Adenylyl sulfate <=> ADP + 3'-Phosphoadenylyl sulfate (R00509, EC 2.7.1.25). Catalysed by bifunctional enzyme CysN/CysC: cysN.
Step 3: 3'-Phosphoadenylyl sulfate => Sulfite. Thioredoxin + 3'-Phosphoadenylyl sulfate <=> Thioredoxin disulfide + Sulfite + Adenosine 3',5'-bisphosphate (R02021, EC 1.8.4.8). Catalysed by phosphoadenosine phosphosulfate reductase: J4377_05940.
Step 4: Sulfite <=> Hydrogen sulfide. Reaction R00858 or R00859.

Further reactions:
* 3-(Methylthio)propanoyl-CoA => 3-(Methylthio)acryloyl-CoA. 3-(Methylthio)propanoyl-CoA + Acceptor <=> 3-(Methylthio)acryloyl-CoA + Reduced acceptor (R11130, EC 1.3.99.41). Catalysed by 3-(methylsulfanyl)propanoyl-CoA dehydrogenase: J4377_04805.
* L-Serine => O-Acetyl-L-serine. L-Serine + Acetyl-CoA <=> O-Acetyl-L-serine + CoA (R00586, EC 2.3.1.30). Catalysed by serine O-acetyltransferase: cysE (J4377_03310).
* 3'-Phosphoadenylyl sulfate => Adenylyl sulfate. 3'-Phosphoadenylyl sulfate + H2O <=> Adenylyl sulfate + Orthophosphate (R00508, EC 3.1.3.7). Catalysed by 3'(2'), 5'-bisphosphate nucleotidase: cysQ (J4377_11595).
* Thiosulfate => Sulfite. Thiosulfate + Cyanide ion <=> Sulfite + Thiocyanate (R01931, EC 2.8.1.1). Catalysed by thiosulfate/3-mercaptopyruvate sulfurtransferase: J4377_11175.
* Tetrathionate => Thiosulfate. Tetrathionate + 2 e- <=> 2 Thiosulfate (R10150). Catalysed by tetrathionate reductase subunit A: ttrA (J4377_12575); tetrathionate reductase subunit B: J4377_12565; tetrathionate reductase subunit C: nrfD (J4377_12570).
* L-Homoserine => O-Succinyl-L-homoserine. Succinyl-CoA + L-Homoserine <=> CoA + O-Succinyl-L-homoserine (R01777, EC 2.3.1.46). Catalysed by homoserine O-acetyltransferase/O-succinyltransferase: J4377_01925, J4377_03520.

Other genes on the map:
* J4377_05845: TOBE-like domain-containing protein [K02045; EC 7.3.2.3]
* cysT (J4377_05855): (GenBank) sulfate ABC transporter permease subunit CysT [K02046]
* cysW (J4377_05850): (GenBank) sulfate ABC transporter permease subunit CysW [K02047]
* cysP (J4377_05860): (GenBank) thiosulfate ABC transporter substrate-binding protein CysP [K02048]

The pathway described above: Sulfur metabolism - Halomonas sp. XH26
KEGG pathway haxh00920
Class: Metabolism > Energy metabolism

Sulfur is an essential element for life and the metabolism of organic sulfur compounds plays an important role in the global sulfur cycle. Sulfur occurs in various oxidation states ranging from +6 in sulfate to -2 in sulfide (H2S). Sulfate reduction can occur in both an energy consuming assimilatory pathway and an energy producing dissimilatory pathway. The assimilatory pathway, which is found in a wide range of organisms, produces reduced sulfur compounds for the biosynthesis of S-containing amino acids and does not lead to direct excretion of sulfide. In the dissimilatory pathway, which is restricted to obligatory anaerobic bacterial and archaeal lineages, sulfate (or sulfur) is the terminal electron acceptor of the respiratory chain producing large quantities of inorganic sulfide. Both pathways start from the activation of sulfate by reaction with ATP to form adenylyl sulfate (APS). In the assimilatory pathway APS is converted to 3'-phosphoadenylyl sulfate (PAPS) and then reduced to sulfite, and sulfite is further reduced to sulfide by the assimilatory sulfite reductase. In the dissimilatory pathway APS is directly reduced to sulfite, and sulfite is further reduced to sulfide by the dissimilatory sulfite reductase. The capacity for oxidation of sulfur is quite widespread among bacteria and archaea, comprising phototrophs and chemolithoautotrophs. The SOX (sulfur-oxidation) system is a well-known sulfur oxidation pathway and is found in both photosynthetic and non-photosynthetic sulfur-oxidizing bacteria. Green sulfur bacteria and purple sulfur bacteria carry out anoxygenic photosynthesis with reduced sulfur compounds such as sulfide and elemental sulfur, as well as thiosulfate (in some species with the SOX system), as the electron donor for photoautotrophic growth. In some chemolithoautotrophic sulfur oxidizers (such as Thiobacillus denitrificans), it has been suggested that dissimilatory sulfur reduction enzymes operate in the reverse direction, forming a sulfur oxidation pathway from sulfite to APS and then to sulfate.
